Glycerolipid metabolism in an organism or community that the file does not name (part 3 of 4)
Subsystem of iCZ843_H_2 (abzuniga22/gem3), a genome-scale metabolic model of an organism or community that the file does not name. It holds 338 reactions and 33 genes.
The model file names no subsystems; reactions are grouped by the subsystem or pathway that their identifiers have in BiGG, VMH, KEGG or MetaCyc, so a group may be only a fragment of its pathway.

188. 1-octadecanoyl-sn-glycerol 3-phosphate O-acyltransferase ((9Z)-C18:1) (CoA substrate)
   1-octadecanoyl-sn-glycerol 3-phosphate + (9Z)-octadecenoyl-coa → Coenzyme A + 1-octadecanoyl,2-(9Z)-octadecenoyl-sn-glycerol 3-phosphate  (cytoplasm)
   Genes: maker_Scaffold_3256-snap-gene-0.9

189. phospholipid: diacylglycerol acyltransferase (18:1(9Z))
   1,2-Diacyl-sn-glycerol (1-hexadecanoyl,2-(11Z)-octadecenoyl, 16:0/18:1(11Z)) + 1-octadecanoyl,2-(9Z)-octadecenoyl-sn-glycerol 3-phosphate → 1-octadecanoyl-sn-glycerol 3-phosphate + Triacylglycerol (16:0/18:1(11Z)/18:1(9Z))  (cytoplasm)
   Genes: maker_Scaffold_112-augustus-gene-0.87

190. phospholipid: diacylglycerol acyltransferase (18:1(9Z))
   1,2-Diacyl-sn-glycerol (1-hexadecanoyl,2-(9Z)-octadecenoyl, 16:0/18:1(9Z)) + 1-octadecanoyl,2-(9Z)-octadecenoyl-sn-glycerol 3-phosphate → 1-octadecanoyl-sn-glycerol 3-phosphate + Triacylglycerol (16:0/18:1(9Z)/18:1(9Z))  (cytoplasm)
   Genes: maker_Scaffold_112-augustus-gene-0.87

191. phospholipid: diacylglycerol acyltransferase (18:1(9Z))
   1,2-Diacyl-sn-glycerol (1-octadecanoyl,2-(9Z)-octadecenoyl, 18:0/18:1(9Z)) + 1-octadecanoyl,2-(9Z)-octadecenoyl-sn-glycerol 3-phosphate → 1-octadecanoyl-sn-glycerol 3-phosphate + Triacylglycerol (18:0/18:1(9Z)/18:1(9Z))  (cytoplasm)
   Genes: maker_Scaffold_112-augustus-gene-0.87

192. phospholipid: diacylglycerol acyltransferase (18:1(9Z))
   1,2-Diacyl-sn-glycerol (1-(11Z)-octadecenoyl,2-(9Z)-octadecenoyl, 18:1(11Z)/18:1(9Z)) + 1-octadecanoyl,2-(9Z)-octadecenoyl-sn-glycerol 3-phosphate → 1-octadecanoyl-sn-glycerol 3-phosphate + Triacylglycerol (18:1(11Z)/18:1(9Z)/18:1(9Z))  (cytoplasm)
   Genes: maker_Scaffold_112-augustus-gene-0.87

193. phospholipid: diacylglycerol acyltransferase (18:1(9Z))
   1,2-Diacyl-sn-glycerol (1-(9Z)-octadecenoyl,2-(11Z)-octadecenoyl, 18:1(9Z)/18:1(11Z)) + 1-octadecanoyl,2-(9Z)-octadecenoyl-sn-glycerol 3-phosphate → 1-octadecanoyl-sn-glycerol 3-phosphate + Triacylglycerol (18:1(9Z)/18:1(11Z)/18:1(9Z))  (cytoplasm)
   Genes: maker_Scaffold_112-augustus-gene-0.87

194. phospholipid: diacylglycerol acyltransferase (18:1(9Z))
   1,2-Diacyl-sn-glycerol (1,2-di-(9Z)-octadecenoyl, 18:1(9Z)/18:1(9Z)) + 1-octadecanoyl,2-(9Z)-octadecenoyl-sn-glycerol 3-phosphate → 1-octadecanoyl-sn-glycerol 3-phosphate + Triacylglycerol (18:1(9Z)/18:1(9Z)/18:1(9Z))  (cytoplasm)
   Genes: maker_Scaffold_112-augustus-gene-0.87

195. phospholipid: diacylglycerol acyltransferase (18:1(9Z))
   1,2-Diacyl-sn-glycerol (1,2-di-(11Z)-octadecenoyl, 18:1(11Z)/18:1(11Z)) + 1-(11Z)-octadecenoyl,2-(9Z)-octadecenoyl-sn-glycerol 3-phosphate → 1-octadec-11-enoyl-sn-glycerol 3-phosphate + Triacylglycerol (18:1(11Z)/18:1(11Z)/18:1(9Z))  (cytoplasm)
   Genes: maker_Scaffold_112-augustus-gene-0.87

196. phospholipid: diacylglycerol acyltransferase (18:1(9Z))
   1,2-Diacyl-sn-glycerol (1,2-di-(11Z)-octadecenoyl, 18:1(11Z)/18:1(11Z)) + 1,2-di-(9Z)-octadecenoyl-sn-glycerol 3-phosphate → 1-octadec-9-enoyl-sn-glycerol 3-phosphate + Triacylglycerol (18:1(11Z)/18:1(11Z)/18:1(9Z))  (cytoplasm)
   Genes: maker_Scaffold_112-augustus-gene-0.87

197. phospholipid: diacylglycerol acyltransferase (18:1(9Z))
   1,2-Diacyl-sn-glycerol (1-(11Z)-octadecenoyl,2-(9Z)-octadecenoyl, 18:1(11Z)/18:1(9Z)) + 1-hexadecanoyl,2-(9Z)-octadecenoyl-sn-glycerol 3-phosphate → 1-hexadecanoyl-sn-glycerol 3-phosphate + Triacylglycerol (18:1(11Z)/18:1(9Z)/18:1(9Z))  (cytoplasm)
   Genes: maker_Scaffold_112-augustus-gene-0.87

198. phospholipid: diacylglycerol acyltransferase (18:1(9Z))
   1,2-Diacyl-sn-glycerol (1-(9Z)-octadecenoyl,2-(11Z)-octadecenoyl, 18:1(9Z)/18:1(11Z)) + 1-hexadecanoyl,2-(9Z)-octadecenoyl-sn-glycerol 3-phosphate → 1-hexadecanoyl-sn-glycerol 3-phosphate + Triacylglycerol (18:1(9Z)/18:1(11Z)/18:1(9Z))  (cytoplasm)
   Genes: maker_Scaffold_112-augustus-gene-0.87

199. phospholipid: diacylglycerol acyltransferase (18:1(9Z))
   1,2-Diacyl-sn-glycerol (1,2-di-(9Z)-octadecenoyl, 18:1(9Z)/18:1(9Z)) + 1-hexadecanoyl,2-(9Z)-octadecenoyl-sn-glycerol 3-phosphate → 1-hexadecanoyl-sn-glycerol 3-phosphate + Triacylglycerol (18:1(9Z)/18:1(9Z)/18:1(9Z))  (cytoplasm)
   Genes: maker_Scaffold_112-augustus-gene-0.87

200. phospholipid: diacylglycerol acyltransferase (18:1(11Z))
   1,2-Diacyl-sn-glycerol (1-hexadecanoyl,2-(9Z)-octadecenoyl, 16:0/18:1(9Z)) + 1-hexadecanoyl,2-(11Z)-octadecenoyl-sn-glycerol 3-phosphate → 1-hexadecanoyl-sn-glycerol 3-phosphate + Triacylglycerol (16:0/18:1(9Z)/18:1(11Z))  (cytoplasm)
   Genes: maker_Scaffold_112-augustus-gene-0.87

201. phospholipid: diacylglycerol acyltransferase (18:1(11Z))
   1,2-Diacyl-sn-glycerol (1-(11Z)-octadecenoyl,2-(9Z)-octadecenoyl, 18:1(11Z)/18:1(9Z)) + 1-hexadecanoyl,2-(11Z)-octadecenoyl-sn-glycerol 3-phosphate → 1-hexadecanoyl-sn-glycerol 3-phosphate + Triacylglycerol (18:1(11Z)/18:1(9Z)/18:1(11Z))  (cytoplasm)
   Genes: maker_Scaffold_112-augustus-gene-0.87

202. phospholipid: diacylglycerol acyltransferase (18:1(11Z))
   1,2-Diacyl-sn-glycerol (1-(9Z)-octadecenoyl,2-(11Z)-octadecenoyl, 18:1(9Z)/18:1(11Z)) + 1-hexadecanoyl,2-(11Z)-octadecenoyl-sn-glycerol 3-phosphate → 1-hexadecanoyl-sn-glycerol 3-phosphate + Triacylglycerol (18:1(9Z)/18:1(11Z)/18:1(11Z))  (cytoplasm)
   Genes: maker_Scaffold_112-augustus-gene-0.87

203. phospholipid: diacylglycerol acyltransferase (18:1(11Z))
   1,2-Diacyl-sn-glycerol (1,2-di-(9Z)-octadecenoyl, 18:1(9Z)/18:1(9Z)) + 1-hexadecanoyl,2-(11Z)-octadecenoyl-sn-glycerol 3-phosphate → 1-hexadecanoyl-sn-glycerol 3-phosphate + Triacylglycerol (18:1(9Z)/18:1(9Z)/18:1(11Z))  (cytoplasm)
   Genes: maker_Scaffold_112-augustus-gene-0.87

204. phospholipid: diacylglycerol acyltransferase (18:1(11Z))
   1,2-Diacyl-sn-glycerol (1-octadecanoyl,2-(9Z)-octadecenoyl, 18:0/18:1(9Z)) + 1-(11Z)-octadecenoyl,2-(11Z)-octadecenoyl-sn-glycerol 3-phosphate → 1-octadec-11-enoyl-sn-glycerol 3-phosphate + Triacylglycerol (18:0/18:1(9Z)/18:1(11Z))  (cytoplasm)
   Genes: maker_Scaffold_112-augustus-gene-0.87

205. phospholipid: diacylglycerol acyltransferase (18:1(11Z))
   1,2-Diacyl-sn-glycerol (1-octadecanoyl,2-(9Z)-octadecenoyl, 18:0/18:1(9Z)) + 1-(9Z)-octadecenoyl,2-(11Z)-octadecenoyl-sn-glycerol 3-phosphate → 1-octadec-9-enoyl-sn-glycerol 3-phosphate + Triacylglycerol (18:0/18:1(9Z)/18:1(11Z))  (cytoplasm)
   Genes: maker_Scaffold_112-augustus-gene-0.87

206. phospholipid: diacylglycerol acyltransferase (18:1(9Z))
   1,2-Diacyl-sn-glycerol (1-octadecanoyl,2-(9Z)-octadecenoyl, 18:0/18:1(9Z)) + 1-(11Z)-octadecenoyl,2-(9Z)-octadecenoyl-sn-glycerol 3-phosphate → 1-octadec-11-enoyl-sn-glycerol 3-phosphate + Triacylglycerol (18:0/18:1(9Z)/18:1(9Z))  (cytoplasm)
   Genes: maker_Scaffold_112-augustus-gene-0.87

207. phospholipid: diacylglycerol acyltransferase (18:1(9Z))
   1,2-Diacyl-sn-glycerol (1-(11Z)-octadecenoyl,2-(9Z)-octadecenoyl, 18:1(11Z)/18:1(9Z)) + 1,2-di-(9Z)-octadecenoyl-sn-glycerol 3-phosphate → 1-octadec-9-enoyl-sn-glycerol 3-phosphate + Triacylglycerol (18:1(11Z)/18:1(9Z)/18:1(9Z))  (cytoplasm)
   Genes: maker_Scaffold_112-augustus-gene-0.87

208. phospholipid: diacylglycerol acyltransferase (18:1(9Z))
   1,2-Diacyl-sn-glycerol (1-(9Z)-octadecenoyl,2-(11Z)-octadecenoyl, 18:1(9Z)/18:1(11Z)) + 1,2-di-(9Z)-octadecenoyl-sn-glycerol 3-phosphate → 1-octadec-9-enoyl-sn-glycerol 3-phosphate + Triacylglycerol (18:1(9Z)/18:1(11Z)/18:1(9Z))  (cytoplasm)
   Genes: maker_Scaffold_112-augustus-gene-0.87

209. phospholipid: diacylglycerol acyltransferase (18:1(9Z))
   1,2-Diacyl-sn-glycerol (1,2-di-(9Z)-octadecenoyl, 18:1(9Z)/18:1(9Z)) + 1,2-di-(9Z)-octadecenoyl-sn-glycerol 3-phosphate → 1-octadec-9-enoyl-sn-glycerol 3-phosphate + Triacylglycerol (18:1(9Z)/18:1(9Z)/18:1(9Z))  (cytoplasm)
   Genes: maker_Scaffold_112-augustus-gene-0.87

210. phospholipid: diacylglycerol acyltransferase (16:0)
   1,2-Diacyl-sn-glycerol (1,2-di-(9Z)-octadecenoyl, 18:1(9Z)/18:1(9Z)) + 1-(11Z)-octadecenoyl,2-hexadecanoyl-sn-glycerol 3-phosphate → 1-octadec-11-enoyl-sn-glycerol 3-phosphate + Triacylglycerol (18:1(9Z)/18:1(9Z)/16:0)  (cytoplasm)
   Genes: maker_Scaffold_112-augustus-gene-0.87

211. phospholipid: diacylglycerol acyltransferase (16:0)
   1,2-Diacyl-sn-glycerol (1,2-di-(9Z)-octadecenoyl, 18:1(9Z)/18:1(9Z)) + 1-(9Z)-octadecenoyl,2-hexadecanoyl-sn-glycerol 3-phosphate → 1-octadec-9-enoyl-sn-glycerol 3-phosphate + Triacylglycerol (18:1(9Z)/18:1(9Z)/16:0)  (cytoplasm)
   Genes: maker_Scaffold_112-augustus-gene-0.87

212. phospholipid: diacylglycerol acyltransferase (18:1(11Z))
   1,2-Diacyl-sn-glycerol (1,2-di-(9Z)-octadecenoyl, 18:1(9Z)/18:1(9Z)) + 1-(11Z)-octadecenoyl,2-(11Z)-octadecenoyl-sn-glycerol 3-phosphate → 1-octadec-11-enoyl-sn-glycerol 3-phosphate + Triacylglycerol (18:1(9Z)/18:1(9Z)/18:1(11Z))  (cytoplasm)
   Genes: maker_Scaffold_112-augustus-gene-0.87

213. phospholipid: diacylglycerol acyltransferase (18:1(11Z))
   1,2-Diacyl-sn-glycerol (1,2-di-(9Z)-octadecenoyl, 18:1(9Z)/18:1(9Z)) + 1-(9Z)-octadecenoyl,2-(11Z)-octadecenoyl-sn-glycerol 3-phosphate → 1-octadec-9-enoyl-sn-glycerol 3-phosphate + Triacylglycerol (18:1(9Z)/18:1(9Z)/18:1(11Z))  (cytoplasm)
   Genes: maker_Scaffold_112-augustus-gene-0.87

214. phospholipid: diacylglycerol acyltransferase (18:1(9Z))
   1,2-Diacyl-sn-glycerol (1,2-di-(9Z)-octadecenoyl, 18:1(9Z)/18:1(9Z)) + 1-(11Z)-octadecenoyl,2-(9Z)-octadecenoyl-sn-glycerol 3-phosphate → 1-octadec-11-enoyl-sn-glycerol 3-phosphate + Triacylglycerol (18:1(9Z)/18:1(9Z)/18:1(9Z))  (cytoplasm)
   Genes: maker_Scaffold_112-augustus-gene-0.87

215. phospholipid: diacylglycerol acyltransferase (18:1(11Z))
   1,2-Diacyl-sn-glycerol (1-hexadecanoyl,2-(9Z)-octadecenoyl, 16:0/18:1(9Z)) + 1-(11Z)-octadecenoyl,2-(11Z)-octadecenoyl-sn-glycerol 3-phosphate → 1-octadec-11-enoyl-sn-glycerol 3-phosphate + Triacylglycerol (16:0/18:1(9Z)/18:1(11Z))  (cytoplasm)
   Genes: maker_Scaffold_112-augustus-gene-0.87

216. phospholipid: diacylglycerol acyltransferase (18:1(11Z))
   1,2-Diacyl-sn-glycerol (1-hexadecanoyl,2-(9Z)-octadecenoyl, 16:0/18:1(9Z)) + 1-(9Z)-octadecenoyl,2-(11Z)-octadecenoyl-sn-glycerol 3-phosphate → 1-octadec-9-enoyl-sn-glycerol 3-phosphate + Triacylglycerol (16:0/18:1(9Z)/18:1(11Z))  (cytoplasm)
   Genes: maker_Scaffold_112-augustus-gene-0.87

217. phospholipid: diacylglycerol acyltransferase (18:1(9Z))
   1,2-Diacyl-sn-glycerol (1-(11Z)-octadecenoyl,2-(9Z)-octadecenoyl, 18:1(11Z)/18:1(9Z)) + 1-(11Z)-octadecenoyl,2-(9Z)-octadecenoyl-sn-glycerol 3-phosphate → 1-octadec-11-enoyl-sn-glycerol 3-phosphate + Triacylglycerol (18:1(11Z)/18:1(9Z)/18:1(9Z))  (cytoplasm)
   Genes: maker_Scaffold_112-augustus-gene-0.87

218. phospholipid: diacylglycerol acyltransferase (18:1(9Z))
   1,2-Diacyl-sn-glycerol (1-(9Z)-octadecenoyl,2-(11Z)-octadecenoyl, 18:1(9Z)/18:1(11Z)) + 1-(11Z)-octadecenoyl,2-(9Z)-octadecenoyl-sn-glycerol 3-phosphate → 1-octadec-11-enoyl-sn-glycerol 3-phosphate + Triacylglycerol (18:1(9Z)/18:1(11Z)/18:1(9Z))  (cytoplasm)
   Genes: maker_Scaffold_112-augustus-gene-0.87

219. phospholipid: diacylglycerol acyltransferase (16:0)
   1,2-Diacyl-sn-glycerol (1-(11Z)-octadecenoyl,2-(9Z)-octadecenoyl, 18:1(11Z)/18:1(9Z)) + 1-(11Z)-octadecenoyl,2-hexadecanoyl-sn-glycerol 3-phosphate → 1-octadec-11-enoyl-sn-glycerol 3-phosphate + Triacylglycerol (18:1(11Z)/18:1(9Z)/16:0)  (cytoplasm)
   Genes: maker_Scaffold_112-augustus-gene-0.87

220. phospholipid: diacylglycerol acyltransferase (16:0)
   1,2-Diacyl-sn-glycerol (1-(11Z)-octadecenoyl,2-(9Z)-octadecenoyl, 18:1(11Z)/18:1(9Z)) + 1-(9Z)-octadecenoyl,2-hexadecanoyl-sn-glycerol 3-phosphate → 1-octadec-9-enoyl-sn-glycerol 3-phosphate + Triacylglycerol (18:1(11Z)/18:1(9Z)/16:0)  (cytoplasm)
   Genes: maker_Scaffold_112-augustus-gene-0.87

221. phospholipid: diacylglycerol acyltransferase (18:1(11Z))
   1,2-Diacyl-sn-glycerol (1-(11Z)-octadecenoyl,2-(9Z)-octadecenoyl, 18:1(11Z)/18:1(9Z)) + 1-(11Z)-octadecenoyl,2-(11Z)-octadecenoyl-sn-glycerol 3-phosphate → 1-octadec-11-enoyl-sn-glycerol 3-phosphate + Triacylglycerol (18:1(11Z)/18:1(9Z)/18:1(11Z))  (cytoplasm)
   Genes: maker_Scaffold_112-augustus-gene-0.87

222. phospholipid: diacylglycerol acyltransferase (18:1(11Z))
   1,2-Diacyl-sn-glycerol (1-(11Z)-octadecenoyl,2-(9Z)-octadecenoyl, 18:1(11Z)/18:1(9Z)) + 1-(9Z)-octadecenoyl,2-(11Z)-octadecenoyl-sn-glycerol 3-phosphate → 1-octadec-9-enoyl-sn-glycerol 3-phosphate + Triacylglycerol (18:1(11Z)/18:1(9Z)/18:1(11Z))  (cytoplasm)
   Genes: maker_Scaffold_112-augustus-gene-0.87

223. phospholipid: diacylglycerol acyltransferase (18:1(11Z))
   1,2-Diacyl-sn-glycerol (1-(9Z)-octadecenoyl,2-(11Z)-octadecenoyl, 18:1(9Z)/18:1(11Z)) + 1-(11Z)-octadecenoyl,2-(11Z)-octadecenoyl-sn-glycerol 3-phosphate → 1-octadec-11-enoyl-sn-glycerol 3-phosphate + Triacylglycerol (18:1(9Z)/18:1(11Z)/18:1(11Z))  (cytoplasm)
   Genes: maker_Scaffold_112-augustus-gene-0.87

224. phospholipid: diacylglycerol acyltransferase (16:0)
   1,2-Diacyl-sn-glycerol (1-(9Z)-octadecenoyl,2-(11Z)-octadecenoyl, 18:1(9Z)/18:1(11Z)) + 1-(11Z)-octadecenoyl,2-hexadecanoyl-sn-glycerol 3-phosphate → 1-octadec-11-enoyl-sn-glycerol 3-phosphate + Triacylglycerol (18:1(9Z)/18:1(11Z)/16:0)  (cytoplasm)
   Genes: maker_Scaffold_112-augustus-gene-0.87

225. phospholipid: diacylglycerol acyltransferase (18:1(11Z))
   1,2-Diacyl-sn-glycerol (1-hexadecanoyl,2-(11Z)-octadecenoyl, 16:0/18:1(11Z)) + 1-(9Z)-octadecenoyl,2-(11Z)-octadecenoyl-sn-glycerol 3-phosphate → 1-octadec-9-enoyl-sn-glycerol 3-phosphate + Triacylglycerol (16:0/18:1(11Z)/18:1(11Z))  (cytoplasm)
   Genes: maker_Scaffold_112-augustus-gene-0.87

226. diacylglycerol kinase (18:1(9Z)/18:1(11Z))
   1,2-Diacyl-sn-glycerol (1-(9Z)-octadecenoyl,2-(11Z)-octadecenoyl, 18:1(9Z)/18:1(11Z)) + ATP → ADP + H+ + 1-(9Z)-octadecenoyl,2-(11Z)-octadecenoyl-sn-glycerol 3-phosphate  (cytoplasm)
   Genes: (maker_Scaffold_1614-snap-gene-0.26) or (maker_Scaffold_1527-augustus-gene-0.24)

227. phospholipid: diacylglycerol acyltransferase (18:1(11Z))
   1,2-Diacyl-sn-glycerol (1-(9Z)-octadecenoyl,2-(11Z)-octadecenoyl, 18:1(9Z)/18:1(11Z)) + 1-(9Z)-octadecenoyl,2-(11Z)-octadecenoyl-sn-glycerol 3-phosphate → 1-octadec-9-enoyl-sn-glycerol 3-phosphate + Triacylglycerol (18:1(9Z)/18:1(11Z)/18:1(11Z))  (cytoplasm)
   Genes: maker_Scaffold_112-augustus-gene-0.87

228. phospholipid: diacylglycerol acyltransferase (16:0)
   1,2-Diacyl-sn-glycerol (1-(9Z)-octadecenoyl,2-(11Z)-octadecenoyl, 18:1(9Z)/18:1(11Z)) + 1-(9Z)-octadecenoyl,2-hexadecanoyl-sn-glycerol 3-phosphate → 1-octadec-9-enoyl-sn-glycerol 3-phosphate + Triacylglycerol (18:1(9Z)/18:1(11Z)/16:0)  (cytoplasm)
   Genes: maker_Scaffold_112-augustus-gene-0.87

229. glycerol-3-phosphate acyltransferase ((9Z)-C18:1)
   Glycerol 3-phosphate + cis-octadec-9-enoyl-[acyl-carrier protein] ((9Z)-n-C18:1) → 1-octadec-9-enoyl-sn-glycerol 3-phosphate + acyl carrier protein  (chloroplast)
   Genes: maker_Scaffold_1801-augustus-gene-0.22

230. 1-octadec-9-enoyl-sn-glycerol 3-phosphateO-acyltransferase (n-C16:0) (ACP substrate)
   1-octadec-9-enoyl-sn-glycerol 3-phosphate + Palmitoyl-ACP (n-C16:0ACP) → acyl carrier protein + 1-(9Z)-octadecenoyl,2-hexadecanoyl-sn-glycerol 3-phosphate  (chloroplast)
   Genes: maker_Scaffold_1801-augustus-gene-0.22 and maker_Scaffold_3256-snap-gene-0.9

231. phosphatidate phosphatase (18:1(9Z)/16:0)
   H2O + 1-(9Z)-octadecenoyl,2-hexadecanoyl-sn-glycerol 3-phosphate → 1,2-Diacyl-sn-glycerol (1-(9Z)-octadecenoyl,2-hexadecanoyl, 18:1(9Z)/16:0) + Phosphate  (chloroplast)
   Genes: (maker_Scaffold_1521-augustus-gene-0.24) or (maker_Scaffold_1571-augustus-gene-0.57)

232. diacylglycerol kinase (18:1(9Z)/16:0)
   1,2-Diacyl-sn-glycerol (1-(9Z)-octadecenoyl,2-hexadecanoyl, 18:1(9Z)/16:0) + ATP → ADP + H+ + 1-(9Z)-octadecenoyl,2-hexadecanoyl-sn-glycerol 3-phosphate  (chloroplast)
   Genes: (maker_Scaffold_1614-snap-gene-0.26) or (maker_Scaffold_1527-augustus-gene-0.24)

233. monogalactosyldiacylglycerol synthase (18:1(9Z)/16:0)
   1,2-Diacyl-sn-glycerol (1-(9Z)-octadecenoyl,2-hexadecanoyl, 18:1(9Z)/16:0) + UDP-galactose → H+ + Monogalactosyldiacylglycerol (1-(9Z)-octadecenoyl,2-hexadecanoyl, 18:1(9Z)/16:0) + UDP  (chloroplast)
   Genes: GL433847.1.100

234. digalactosyldiacylglycerol synthase (18:1(9Z)/16:0)
   Monogalactosyldiacylglycerol (1-(9Z)-octadecenoyl,2-hexadecanoyl, 18:1(9Z)/16:0) + UDP-galactose → Digalactosyldiacylglycerol (1-(9Z)-octadecenoyl,2-hexadecanoyl, 18:1(9Z)/16:0) + H+ + UDP  (chloroplast)
   Genes: augustus_masked_Scaffold_852-abinit-gene-0.3

235. digalatcosyldiacylglycerol palmitate delta7-desaturase (18:1(9Z)/16:1(7Z))
   Digalactosyldiacylglycerol (1-(9Z)-octadecenoyl,2-hexadecanoyl, 18:1(9Z)/16:0) + 2 Reduced ferredoxin + 2 H+ + O2 → Digalactosyldiacylglycerol (1-(9Z)-octadecenoyl,2-(7Z)-hexadecenoyl, 18:1(9Z)/16:1(7Z)) + 2 Oxidized ferredoxin + 2 H2O  (chloroplast)
   Genes: (maker_Scaffold_875-augustus-gene-0.215 and maker_Scaffold_1065-augustus-gene-0.34) or (maker_Scaffold_875-augustus-gene-0.215 and augustus_masked_Scaffold_10-abinit-gene-0.1) or (maker_Scaffold_875-augustus-gene-0.215 and augustus_masked_Scaffold_116-abinit-gene-0.3) or (maker_Scaffold_875-augustus-gene-0.215 and augustus_masked_Scaffold_724-abinit-gene-0.14)

236. digalactosyl-diacylglycerol galactohydrolase (18:1(9Z)/16:1(7Z))
   Digalactosyldiacylglycerol (1-(9Z)-octadecenoyl,2-(7Z)-hexadecenoyl, 18:1(9Z)/16:1(7Z)) + H2O → D-Galactose + Monogalactosyldiacylglycerol (1-(9Z)-octadecenoyl,2-(7Z)-hexadecenoyl, 18:1(9Z)/16:1(7Z))  (chloroplast)
   Genes: (augustus_masked_Scaffold_151-abinit-gene-0.1) or (maker_Scaffold_78-snap-gene-0.313)

237. omega-6 desaturase (18:1(9Z)/16:2(7Z,10Z)) (MGDG)
   2 Reduced ferredoxin + 2 H+ + Monogalactosyldiacylglycerol (1-(9Z)-octadecenoyl,2-(7Z)-hexadecenoyl, 18:1(9Z)/16:1(7Z)) + O2 → 2 Oxidized ferredoxin + 2 H2O + Monogalactosyldiacylglycerol (1-(9Z)-octadecenoyl,2-(7Z,10Z)-hexadecadienoyl, 18:1(9Z)/16:2(7Z,10Z))  (chloroplast)
   Genes: maker_Scaffold_1346-augustus-gene-0.80

238. omega-3 desaturase (18:1(9Z)/16:3(7Z,10Z,13Z)) (MGDG)
   2 Reduced ferredoxin + 2 H+ + Monogalactosyldiacylglycerol (1-(9Z)-octadecenoyl,2-(7Z,10Z)-hexadecadienoyl, 18:1(9Z)/16:2(7Z,10Z)) + O2 → 2 Oxidized ferredoxin + 2 H2O + Monogalactosyldiacylglycerol (1-(9Z)-octadecenoyl,2-(7Z,10Z,13Z)-hexadecatrienoyl, 18:1(9Z)/16:3(7Z,10Z,13Z))  (chloroplast)
   Genes: maker_Scaffold_1346-augustus-gene-0.80

239. monogalatcosyldiacylglycerol 16-carbon delta4-desaturase (18:1(9Z)/16:4(4Z,7Z,10Z,13Z))
   2 Reduced ferredoxin + 2 H+ + Monogalactosyldiacylglycerol (1-(9Z)-octadecenoyl,2-(7Z,10Z,13Z)-hexadecatrienoyl, 18:1(9Z)/16:3(7Z,10Z,13Z)) + O2 → 2 Oxidized ferredoxin + 2 H2O + Monogalactosyldiacylglycerol (1-(9Z)-octadecenoyl,2-(4Z,7Z,10Z,13Z)-hexadecatetraenoyl, 18:1(9Z)/16:4(4Z,7Z,10Z,13Z))  (chloroplast)
   Genes: (maker_Scaffold_1065-augustus-gene-0.34) or (augustus_masked_Scaffold_724-abinit-gene-0.14) or (augustus_masked_Scaffold_10-abinit-gene-0.1) or (augustus_masked_Scaffold_116-abinit-gene-0.3)

240. omega-6 desaturase (18:2(9Z,12Z)/16:4(4Z,7Z,10Z,13Z))
   2 Reduced ferredoxin + 2 H+ + Monogalactosyldiacylglycerol (1-(9Z)-octadecenoyl,2-(4Z,7Z,10Z,13Z)-hexadecatetraenoyl, 18:1(9Z)/16:4(4Z,7Z,10Z,13Z)) + O2 → 2 Oxidized ferredoxin + 2 H2O + Monogalactosyldiacylglycerol (1-(9Z,12Z)-octadecadienoyl,2-(4Z,7Z,10Z,13Z)-hexadecatetraenoyl, 18:2(9Z,12Z)/16:4(4Z,7Z,10Z,13Z))  (chloroplast)
   Genes: maker_Scaffold_1346-augustus-gene-0.80

241. omega-3 desaturase (18:3(9Z,12Z,15Z)/16:4(4Z,7Z,10Z,13Z)) (MGDG)
   2 Reduced ferredoxin + 2 H+ + Monogalactosyldiacylglycerol (1-(9Z,12Z)-octadecadienoyl,2-(4Z,7Z,10Z,13Z)-hexadecatetraenoyl, 18:2(9Z,12Z)/16:4(4Z,7Z,10Z,13Z)) + O2 → 2 Oxidized ferredoxin + 2 H2O + Monogalactosyldiacylglycerol (1-(9Z,12Z,15Z)-octadecatrienoyl,2-(4Z,7Z,10Z,13Z)-hexadecatetraenoyl, 18:3(9Z,12Z,15Z)/16:4(4Z,7Z,10Z,13Z))  (chloroplast)
   Genes: maker_Scaffold_1346-augustus-gene-0.80

242. omega-6 desaturase (18:2(9Z,12Z)/16:3(7Z,10Z,13Z)) (MGDG)
   2 Reduced ferredoxin + 2 H+ + Monogalactosyldiacylglycerol (1-(9Z)-octadecenoyl,2-(7Z,10Z,13Z)-hexadecatrienoyl, 18:1(9Z)/16:3(7Z,10Z,13Z)) + O2 → 2 Oxidized ferredoxin + 2 H2O + Monogalactosyldiacylglycerol (1-(9Z,12Z)-octadecadienoyl,2-(7Z,10Z,13Z)-hexadecatrienoyl, 18:2(9Z,12Z)/16:3(7Z,10Z,13Z))  (chloroplast)
   Genes: maker_Scaffold_1346-augustus-gene-0.80

243. monogalatcosyldiacylglycerol 16-carbon delta4-desaturase (18:2(9Z,12Z)/16:4(4Z,7Z,10Z,13Z))
   2 Reduced ferredoxin + 2 H+ + Monogalactosyldiacylglycerol (1-(9Z,12Z)-octadecadienoyl,2-(7Z,10Z,13Z)-hexadecatrienoyl, 18:2(9Z,12Z)/16:3(7Z,10Z,13Z)) + O2 → 2 Oxidized ferredoxin + 2 H2O + Monogalactosyldiacylglycerol (1-(9Z,12Z)-octadecadienoyl,2-(4Z,7Z,10Z,13Z)-hexadecatetraenoyl, 18:2(9Z,12Z)/16:4(4Z,7Z,10Z,13Z))  (chloroplast)
   Genes: (maker_Scaffold_1065-augustus-gene-0.34) or (augustus_masked_Scaffold_724-abinit-gene-0.14) or (augustus_masked_Scaffold_10-abinit-gene-0.1) or (augustus_masked_Scaffold_116-abinit-gene-0.3)

244. omega-3 desaturase (18:3(9Z,12Z,15Z)/16:3(7Z,10Z,13Z)) (MGDG)
   2 Reduced ferredoxin + 2 H+ + Monogalactosyldiacylglycerol (1-(9Z,12Z)-octadecadienoyl,2-(7Z,10Z,13Z)-hexadecatrienoyl, 18:2(9Z,12Z)/16:3(7Z,10Z,13Z)) + O2 → 2 Oxidized ferredoxin + 2 H2O + Monogalactosyldiacylglycerol (1-(9Z,12Z,15Z)-octadecatrienoyl,2-(7Z,10Z,13Z)-hexadecatrienoyl, 18:3(9Z,12Z,15Z)/16:3(7Z,10Z,13Z))  (chloroplast)
   Genes: maker_Scaffold_1346-augustus-gene-0.80

245. omega-3 desaturase (18:3(9Z,12Z,15Z)/16:4(4Z,7Z,10Z,13Z)) (MGDG)
   2 Reduced ferredoxin + 2 H+ + Monogalactosyldiacylglycerol (1-(9Z,12Z,15Z)-octadecatrienoyl,2-(7Z,10Z,13Z)-hexadecatrienoyl, 18:3(9Z,12Z,15Z)/16:3(7Z,10Z,13Z)) + O2 → 2 Oxidized ferredoxin + 2 H2O + Monogalactosyldiacylglycerol (1-(9Z,12Z,15Z)-octadecatrienoyl,2-(4Z,7Z,10Z,13Z)-hexadecatetraenoyl, 18:3(9Z,12Z,15Z)/16:4(4Z,7Z,10Z,13Z))  (chloroplast)
   Genes: maker_Scaffold_1346-augustus-gene-0.80

246. omega-6 desaturase (18:2(9Z,12Z)/16:2(7Z,10Z)) (MGDG)
   2 Reduced ferredoxin + 2 H+ + Monogalactosyldiacylglycerol (1-(9Z)-octadecenoyl,2-(7Z,10Z)-hexadecadienoyl, 18:1(9Z)/16:2(7Z,10Z)) + O2 → 2 Oxidized ferredoxin + 2 H2O + Monogalactosyldiacylglycerol (1-(9Z,12Z)-octadecadienoyl,2-(7Z,10Z)-hexadecadienoyl, 18:2(9Z,12Z)/16:2(7Z,10Z))  (chloroplast)
   Genes: maker_Scaffold_1346-augustus-gene-0.80

247. monogalatcosyldiacylglycerol 16-carbon delta4-desaturase (18:2(9Z,12Z)/16:3(4Z,7Z,10Z))
   2 Reduced ferredoxin + 2 H+ + Monogalactosyldiacylglycerol (1-(9Z,12Z)-octadecadienoyl,2-(7Z,10Z)-hexadecadienoyl, 18:2(9Z,12Z)/16:2(7Z,10Z)) + O2 → 2 Oxidized ferredoxin + 2 H2O + Monogalactosyldiacylglycerol (1-(9Z,12Z)-octadecadienoyl,2-(4Z,7Z,10Z)-hexadecatrienoyl, 18:2(9Z,12Z)/16:3(4Z,7Z,10Z))  (chloroplast)
   Genes: (maker_Scaffold_1065-augustus-gene-0.34) or (augustus_masked_Scaffold_724-abinit-gene-0.14) or (augustus_masked_Scaffold_10-abinit-gene-0.1) or (augustus_masked_Scaffold_116-abinit-gene-0.3)

248. omega-3 desaturase (18:2(9Z,12Z)/16:4(4Z,7Z,10Z,13Z))
   2 Reduced ferredoxin + 2 H+ + Monogalactosyldiacylglycerol (1-(9Z,12Z)-octadecadienoyl,2-(4Z,7Z,10Z)-hexadecatrienoyl, 18:2(9Z,12Z)/16:3(4Z,7Z,10Z)) + O2 → 2 Oxidized ferredoxin + 2 H2O + Monogalactosyldiacylglycerol (1-(9Z,12Z)-octadecadienoyl,2-(4Z,7Z,10Z,13Z)-hexadecatetraenoyl, 18:2(9Z,12Z)/16:4(4Z,7Z,10Z,13Z))  (chloroplast)
   Genes: maker_Scaffold_1346-augustus-gene-0.80

249. omega-3 desaturase (18:3(9Z,12Z,15Z)/16:3(4Z,7Z,10Z)) (MGDG)
   2 Reduced ferredoxin + 2 H+ + Monogalactosyldiacylglycerol (1-(9Z,12Z)-octadecadienoyl,2-(4Z,7Z,10Z)-hexadecatrienoyl, 18:2(9Z,12Z)/16:3(4Z,7Z,10Z)) + O2 → 2 Oxidized ferredoxin + 2 H2O + Monogalactosyldiacylglycerol (1-(9Z,12Z,15Z)-octadecatrienoyl,2-(4Z,7Z,10Z)-hexadecatrienoyl, 18:3(9Z,12Z,15Z)/16:3(4Z,7Z,10Z))  (chloroplast)
   Genes: maker_Scaffold_1346-augustus-gene-0.80

250. monogalatcosyldiacylglycerol 16-carbon delta4-desaturase (18:3(9Z,12Z,15Z)/16:4(4Z,7Z,10Z,13Z))
   2 Reduced ferredoxin + 2 H+ + Monogalactosyldiacylglycerol (1-(9Z,12Z,15Z)-octadecatrienoyl,2-(4Z,7Z,10Z)-hexadecatrienoyl, 18:3(9Z,12Z,15Z)/16:3(4Z,7Z,10Z)) + O2 → 2 Oxidized ferredoxin + 2 H2O + Monogalactosyldiacylglycerol (1-(9Z,12Z,15Z)-octadecatrienoyl,2-(4Z,7Z,10Z,13Z)-hexadecatetraenoyl, 18:3(9Z,12Z,15Z)/16:4(4Z,7Z,10Z,13Z))  (chloroplast)
   Genes: (maker_Scaffold_1065-augustus-gene-0.34) or (augustus_masked_Scaffold_724-abinit-gene-0.14) or (augustus_masked_Scaffold_10-abinit-gene-0.1) or (augustus_masked_Scaffold_116-abinit-gene-0.3)

251. omega-3 desaturase (18:2(9Z,12Z)/16:3(7Z,10Z,13Z)) (MGDG)
   2 Reduced ferredoxin + 2 H+ + Monogalactosyldiacylglycerol (1-(9Z,12Z)-octadecadienoyl,2-(7Z,10Z)-hexadecadienoyl, 18:2(9Z,12Z)/16:2(7Z,10Z)) + O2 → 2 Oxidized ferredoxin + 2 H2O + Monogalactosyldiacylglycerol (1-(9Z,12Z)-octadecadienoyl,2-(7Z,10Z,13Z)-hexadecatrienoyl, 18:2(9Z,12Z)/16:3(7Z,10Z,13Z))  (chloroplast)
   Genes: maker_Scaffold_1346-augustus-gene-0.80

252. omega-3 desaturase (18:3(9Z,12Z,15Z)/16:2(7Z,10Z)) (MGDG)
   2 Reduced ferredoxin + 2 H+ + Monogalactosyldiacylglycerol (1-(9Z,12Z)-octadecadienoyl,2-(7Z,10Z)-hexadecadienoyl, 18:2(9Z,12Z)/16:2(7Z,10Z)) + O2 → 2 Oxidized ferredoxin + 2 H2O + Monogalactosyldiacylglycerol (1-(9Z,12Z,15Z)-octadecatrienoyl,2-(7Z,10Z)-hexadecadienoyl, 18:3(9Z,12Z,15Z)/16:2(7Z,10Z))  (chloroplast)
   Genes: maker_Scaffold_1346-augustus-gene-0.80

253. monogalatcosyldiacylglycerol 16-carbon delta4-desaturase (18:3(9Z,12Z,15Z)/16:3(4Z,7Z,10Z))
   2 Reduced ferredoxin + 2 H+ + Monogalactosyldiacylglycerol (1-(9Z,12Z,15Z)-octadecatrienoyl,2-(7Z,10Z)-hexadecadienoyl, 18:3(9Z,12Z,15Z)/16:2(7Z,10Z)) + O2 → 2 Oxidized ferredoxin + 2 H2O + Monogalactosyldiacylglycerol (1-(9Z,12Z,15Z)-octadecatrienoyl,2-(4Z,7Z,10Z)-hexadecatrienoyl, 18:3(9Z,12Z,15Z)/16:3(4Z,7Z,10Z))  (chloroplast)
   Genes: (maker_Scaffold_1065-augustus-gene-0.34) or (augustus_masked_Scaffold_724-abinit-gene-0.14) or (augustus_masked_Scaffold_10-abinit-gene-0.1) or (augustus_masked_Scaffold_116-abinit-gene-0.3)

254. omega-3 desaturase (18:3(9Z,12Z,15Z)/16:3(7Z,10Z,13Z)) (MGDG)
   2 Reduced ferredoxin + 2 H+ + Monogalactosyldiacylglycerol (1-(9Z,12Z,15Z)-octadecatrienoyl,2-(7Z,10Z)-hexadecadienoyl, 18:3(9Z,12Z,15Z)/16:2(7Z,10Z)) + O2 → 2 Oxidized ferredoxin + 2 H2O + Monogalactosyldiacylglycerol (1-(9Z,12Z,15Z)-octadecatrienoyl,2-(7Z,10Z,13Z)-hexadecatrienoyl, 18:3(9Z,12Z,15Z)/16:3(7Z,10Z,13Z))  (chloroplast)
   Genes: maker_Scaffold_1346-augustus-gene-0.80

255. omega-6 desaturase (18:2(9Z,12Z)/16:1(7Z)) (MGDG)
   2 Reduced ferredoxin + 2 H+ + Monogalactosyldiacylglycerol (1-(9Z)-octadecenoyl,2-(7Z)-hexadecenoyl, 18:1(9Z)/16:1(7Z)) + O2 → 2 Oxidized ferredoxin + 2 H2O + Monogalactosyldiacylglycerol (1-(9Z,12Z)-octadecadienoyl,2-(7Z)-hexadecenoyl, 18:2(9Z,12Z)/16:1(7Z))  (chloroplast)
   Genes: maker_Scaffold_1346-augustus-gene-0.80

256. omega-6 desaturase (18:2(9Z,12Z)/16:2(7Z,10Z)) (MGDG)
   2 Reduced ferredoxin + 2 H+ + Monogalactosyldiacylglycerol (1-(9Z,12Z)-octadecadienoyl,2-(7Z)-hexadecenoyl, 18:2(9Z,12Z)/16:1(7Z)) + O2 → 2 Oxidized ferredoxin + 2 H2O + Monogalactosyldiacylglycerol (1-(9Z,12Z)-octadecadienoyl,2-(7Z,10Z)-hexadecadienoyl, 18:2(9Z,12Z)/16:2(7Z,10Z))  (chloroplast)
   Genes: maker_Scaffold_1346-augustus-gene-0.80

257. omega-6 desaturase (18:1(9Z)/16:2(7Z,10Z)) (DGDG)
   Digalactosyldiacylglycerol (1-(9Z)-octadecenoyl,2-(7Z)-hexadecenoyl, 18:1(9Z)/16:1(7Z)) + 2 Reduced ferredoxin + 2 H+ + O2 → Digalactosyldiacylglycerol (1-(9Z)-octadecenoyl,2-(7Z,10Z)-hexadecadienoyl, 18:1(9Z)/16:2(7Z,10Z)) + 2 Oxidized ferredoxin + 2 H2O  (chloroplast)
   Genes: maker_Scaffold_1346-augustus-gene-0.80

258. digalatcosyldiacylglycerol 16-carbon delta4-desaturase (18:1(9Z)/16:3(4Z,7Z,10Z))
   Digalactosyldiacylglycerol (1-(9Z)-octadecenoyl,2-(7Z,10Z)-hexadecadienoyl, 18:1(9Z)/16:2(7Z,10Z)) + 2 Reduced ferredoxin + 2 H+ + O2 → Digalactosyldiacylglycerol (1-(9Z)-octadecenoyl,2-(4Z,7Z,10Z)-hexadecatrienoyl, 18:1(9Z)/16:3(4Z,7Z,10Z)) + 2 Oxidized ferredoxin + 2 H2O  (chloroplast)
   Genes: (maker_Scaffold_1065-augustus-gene-0.34) or (augustus_masked_Scaffold_724-abinit-gene-0.14) or (augustus_masked_Scaffold_10-abinit-gene-0.1)

259. omega-6 desaturase (18:2(9Z,12Z)/16:3(4Z,7Z,10Z))
   Digalactosyldiacylglycerol (1-(9Z)-octadecenoyl,2-(4Z,7Z,10Z)-hexadecatrienoyl, 18:1(9Z)/16:3(4Z,7Z,10Z)) + 2 Reduced ferredoxin + 2 H+ + O2 → Digalactosyldiacylglycerol (1-(9Z,12Z)-octadecadienoyl,2-(4Z,7Z,10Z)-hexadecatrienoyl, 18:2(9Z,12Z)/16:3(4Z,7Z,10Z)) + 2 Oxidized ferredoxin + 2 H2O  (chloroplast)
   Genes: maker_Scaffold_1346-augustus-gene-0.80

260. digalactosyl-diacylglycerol galactohydrolase (18:2(9Z,12Z)/16:3(4Z,7Z,10Z))
   Digalactosyldiacylglycerol (1-(9Z,12Z)-octadecadienoyl,2-(4Z,7Z,10Z)-hexadecatrienoyl, 18:2(9Z,12Z)/16:3(4Z,7Z,10Z)) + H2O → D-Galactose + Monogalactosyldiacylglycerol (1-(9Z,12Z)-octadecadienoyl,2-(4Z,7Z,10Z)-hexadecatrienoyl, 18:2(9Z,12Z)/16:3(4Z,7Z,10Z))  (chloroplast)
   Genes: (augustus_masked_Scaffold_151-abinit-gene-0.1) or (maker_Scaffold_78-snap-gene-0.313)

261. omega-3 desaturase (18:3(9Z,12Z,15Z)/16:3(4Z,7Z,10Z)) (DGDG)
   Digalactosyldiacylglycerol (1-(9Z,12Z)-octadecadienoyl,2-(4Z,7Z,10Z)-hexadecatrienoyl, 18:2(9Z,12Z)/16:3(4Z,7Z,10Z)) + 2 Reduced ferredoxin + 2 H+ + O2 → Digalactosyldiacylglycerol (1-(9Z,12Z,15Z)-octadecatrienoyl,2-(4Z,7Z,10Z)-hexadecatrienoyl, 18:3(9Z,12Z,15Z)/16:3(4Z,7Z,10Z)) + 2 Oxidized ferredoxin + 2 H2O  (chloroplast)
   Genes: maker_Scaffold_1346-augustus-gene-0.80

262. digalatcosyldiacylglycerol 16-carbon delta4-desaturase (18:3(9Z,12Z,15Z)/16:4(4Z,7Z,10Z,13Z))
   Digalactosyldiacylglycerol (1-(9Z,12Z,15Z)-octadecatrienoyl,2-(4Z,7Z,10Z)-hexadecatrienoyl, 18:3(9Z,12Z,15Z)/16:3(4Z,7Z,10Z)) + 2 Reduced ferredoxin + 2 H+ + O2 → Digalactosyldiacylglycerol (1-(9Z,12Z,15Z)-octadecatrienoyl,2-(4Z,7Z,10Z,13Z)-hexadecatetraenoyl, 18:3(9Z,12Z,15Z)/16:4(4Z,7Z,10Z,13Z)) + 2 Oxidized ferredoxin + 2 H2O  (chloroplast)
   Genes: (maker_Scaffold_1065-augustus-gene-0.34) or (augustus_masked_Scaffold_724-abinit-gene-0.14) or (augustus_masked_Scaffold_10-abinit-gene-0.1)